bin_7_unicycler (gzampieri/coco_paper): Transport, Outer Membrane
Organism: an organism or community that the file does not name
6 reactions and 1 gene.
The model file names no subsystems; reactions are grouped by the subsystem or pathway that their identifiers have in BiGG, VMH, KEGG or MetaCyc, so a group may be only a fragment of its pathway.

- 2-Oxobutanoate [extracellular space] <=> 2-Oxobutanoate [periplasm]. 2-oxobutanoate transport via diffusion (extracellular to periplasm), encoded by bin_7_unicycler__1_250.
- 3-Methylbutanoic acid [extracellular space] <=> 3-Methylbutanoic acid [periplasm]. 3-methylbutanoic acid transport via diffusion (extracellular to periplasm), encoded by bin_7_unicycler__1_250.
- 3-Oxoadipate [extracellular space] <=> 3-Oxoadipate [periplasm]. 3OXOADPt LPAREN ex RPAREN, no gene assigned.
- Guanine [extracellular space] <=> Guanine [periplasm]. Guanine transport via diffusion (extracellular to periplasm), encoded by bin_7_unicycler__1_250.
- 4-Hydroxyphenylacetate [extracellular space] <=> 4-Hydroxyphenylacetate [periplasm]. 4-hydroxyphenylacetate transport via diffusion (extracellular to periplasm), no gene assigned.
- Toluene [extracellular space] <=> Toluene [periplasm]. Toluene  outer membrane porin transport, encoded by bin_7_unicycler__1_250.